Arginine and proline metabolism in Staphylococcus aureus M0328
Subsystem of AGORA2 Staphylococcus aureus M0328, a genome-scale metabolic model of Staphylococcus aureus M0328, version 2.01. It holds 24 reactions and 25 genes.

- 5-Deoxyadenosine + H2O -> 5-deoxyribose + Adenine in the cytosol. 5-deoxyadenosine nuclosidase, no gene assigned.
- N(2)-acetyl-L-ornithine + 2-Oxoglutarate <-> 2-acetamido-5-oxopentanoate + L-glutamate in the cytosol. acetylornithine transaminase (EC 2.6.1.11), encoded by 1157021.3.2410_7.peg.
- N(2)-acetyl-L-ornithine + L-glutamate <-> N-acetyl-L-glutamate(2-) + Ornithine in the cytosol. ornithine transacetylase (EC 2.3.1.35), encoded by 1157021.3.1555_17.peg.
- N-acetyl-L-glutamate(2-) + ATP -> N-acetyl-L-gamma-glutamyl phosphate(3-) + ADP in the cytosol. acetylglutamate kinase (EC 2.7.2.8), encoded by 1157021.3.2409_19_1.peg.
- 2-Oxoglutarate + Ornithine -> L-Glutamate 5-semialdehyde + L-glutamate in the cytosol. ornithine transaminase (EC 2.6.1.13), encoded by SYG_RS16155.
- S-Adenosyl-L-methionine + H+ -> S-Adenosylmethioninamine + CO2 in the cytosol. Adenosylmethionine Decarboxylase (EC 4.1.1.50), no gene assigned.
- Allophanate + H2O + 3 H+ -> 2 CO2 + 2 Ammonium in the cytosol. allophanate hydrolase (EC 3.5.1.54), encoded by (SYG_RS05060 or SYG_RS09815) and (SYG_RS05065 or SYG_RS09810).
- 4-Guanidinobutanamide + H2O -> 4-Guanidinobutanoate + Ammonium in the cytosol. amidase (EC 3.5.1.4), encoded by SYG_RS11910.
- H2O + 2-Phenylacetamide -> Ammonium + phenylacetate in the cytosol. amidase (EC 3.5.1.4), encoded by SYG_RS11910.
- Acetamide + H2O -> Acetate + Ammonium in the cytosol. amidase (EC 3.5.1.4), encoded by SYG_RS11910.
- Acrylamide + H2O -> acrylate + Ammonium in the cytosol. amidase (EC 3.5.1.4), encoded by SYG_RS11910.
- L-arginine + H2O -> L-citrulline + Ammonium in the cytosol. Arginine deiminase (EC 3.5.3.6), encoded by SYG_RS14895.
- L-arginine + H+ -> agmatinium(2+) + CO2 in the cytosol. arginine decarboxylase (EC 4.1.1.19), encoded by SYG_RS17495.
- agmatinium(2+) + H2O -> Putrescine + Urea in the cytosol. agmatinase (EC 3.5.3.11), no gene assigned.
- H2O + 2 H+ + Urea -> CO2 + 2 Ammonium in the cytosol. urease (EC 3.5.1.5), encoded by (SYG_RS13190 and SYG_RS13195 and SYG_RS13185) or (SYG_RS13215 and SYG_RS13200 and SYG_RS13210 and SYG_RS13205).
- ATP + CO2 + Ammonium <-> ADP + Carbamoyl phosphate + 2 H+ in the cytosol. Carbamate kinase (EC 2.7.2.2), encoded by SYG_RS07330 or SYG_RS14880.
- 2-Oxoglutarate + erythro-4-hydroxy-L-glutamate(1-) -> 4-hydroxy-2-oxoglutarate(2-) + L-glutamate in the cytosol. L-Erythro-4-Hydroxyglutamate:2-Oxoglutarate Aminotransferase (EC 2.6.1.1), encoded by SYG_RS11550.
- 5-Methylthioadenosine + H2O -> 5-Methylthio-D-ribose + Adenine in the cytosol. methylthioadenosine nucleosidase (EC 3.2.2.16), encoded by SYG_RS09760 and SYG_RS09760.
- L-arginine + H+ + NADPH + O2 -> H2O + NADP+ + N-(omega)-Hydroxyarginine in the cytosol. Nitric Oxide Synthase (Intermediate Forming) (EC 1.14.13.39), encoded by SYG_RS11445.
- NADPH + 2 N-(omega)-Hydroxyarginine + 2 O2 -> 2 L-citrulline + 2 H2O + H+ + NADP+ + 2 Nitric oxide in the cytosol. N-(omega)-Hydroxyarginine,NADPH:oxygen oxidoreductase (nitric-oxide-forming) (EC 1.14.13.165), encoded by SYG_RS11445.
- NADP+ + L-proline <-> 1-Pyrroline-5-carboxylate + 2 H+ + NADPH in the cytosol. L-ProlineNADP+ 5-oxidoreductase (EC 1.5.1.2), encoded by SYG_RS09295.
- NAD+ + L-proline -> 1-Pyrroline-5-carboxylate + 2 H+ + NADH in the cytosol. L-ProlineNAD+ 5-Oxidoreductase (EC 1.5.1.2, 1.5.99.8), encoded by SYG_RS09295.
- FAD + L-proline -> 1-Pyrroline-5-carboxylate + FADH2 + H+ in the cytosol. Proline Dehydrogenase (EC 1.5.-.-, 1.5.99.8), encoded by SYG_RS10590.
- trans-4-hydroxy-L-proline + FAD <-> L-1-Pyrroline-3-hydroxy-5-carboxylate + FADH2 + H+ in the cytosol. Proline dehydrogenase (trans-4-Hydroxy-L-proline) (EC 1.5.99.8), encoded by SYG_RS10590.